Phenylalanine, tyrosine and tryptophan biosynthesis in an organism or community that the file does not name
Subsystem of bin62.mdl (vicru93/Community-scale-metabolic-modelling-in-AD), a genome-scale metabolic model of an organism or community that the file does not name. It holds 3 reactions.
The model file names no subsystems; reactions are grouped by the subsystem or pathway that their identifiers have in BiGG, VMH, KEGG or MetaCyc, so a group may be only a fragment of its pathway.

- Chorismate -> Prephenate in the cytosol. Chorismate pyruvatemutase (EC 5.4.99.5), no gene assigned.
- L-Aspartate + Prephenate -> Pretyrosine + Oxaloacetate in the cytosol. L-arogenate:2-oxoglutarate aminotransferase (EC 2.6.1.78, 2.6.1.57), no gene assigned.
- H+ + Pretyrosine -> H2O + CO2 + L-Phenylalanine in the cytosol. L-arogenate hydro-lyase (decarboxylating; L-phenylalanine-forming) (EC 4.2.1.51, 4.2.1.91), no gene assigned.